Pathway: C5-Branched dibasic acid metabolism - Saccharolobus solfataricus SARC-B
KEGG pathway ssol00660
Organism: Saccharolobus solfataricus SARC-B (Prokaryotes > Archaea > Thermoproteota > Saccharolobus)
Projected from a reference pathway through KEGG orthologs, so not all of it need apply to this organism.
Class: Metabolism > Carbohydrate metabolism

Isoleucine biosynthesis, pyruvate => 2-oxobutanoate (module M00535, partly present)
Step 1: Pyruvate => (R)-2-Methylmalate. Reaction R07399. No gene is listed for this step.
Step 2: (R)-2-Methylmalate <=> 2-Methylmaleate. (R)-2-Methylmalate <=> 2-Methylmaleate + H2O (R03896, EC 4.2.1.35). Catalysed by 3-isopropylmalate/(R)-2-methylmalate dehydratase large subunit: SULB_0266; 3-isopropylmalate/(R)-2-methylmalate dehydratase small subunit: SULB_0265.
Step 3: 2-Methylmaleate <=> D-erythro-3-Methylmalate. 2-Methylmaleate + H2O <=> D-erythro-3-Methylmalate (R03898, EC 4.2.1.35). Catalysed by 3-isopropylmalate/(R)-2-methylmalate dehydratase large subunit: SULB_0266; 3-isopropylmalate/(R)-2-methylmalate dehydratase small subunit: SULB_0265.
Step 4: D-erythro-3-Methylmalate <=> 2-Oxobutanoate. 2-Oxobutanoate + CO2 + NADH + H+ <=> D-erythro-3-Methylmalate + NAD+ (R00994, EC 1.1.1.85). Catalysed by 3-isopropylmalate dehydrogenase: SULB_1808.

Further reactions
Pyruvate => (S)-2-Acetolactate. (S)-2-Acetolactate + CO2 <=> 2 Pyruvate (R00226, EC 2.2.1.6). Catalysed by acetolactate synthase I/II/III large subunit: SULB_0982, SULB_1672.
Itaconate <=> Itaconyl-CoA. ATP + Itaconate + CoA <=> ADP + Orthophosphate + Itaconyl-CoA (R02404, EC 6.2.1.5). Catalysed by succinyl-CoA synthetase alpha subunit: sucD (SULB_0287); succinyl-CoA synthetase beta subunit: SULB_0286.

Compounds on the reference map, across all species
Pyruvate; Acetyl-CoA; L-Glutamate; 2-Oxoglutarate; Acetate; Glyoxylate; Propanoyl-CoA; 2-Oxobutanoate; cis-Aconitate; Itaconate; Itaconyl-CoA; 4-Methylene-L-glutamate; (R)-Acetoin; (3S)-Citramalyl-CoA; 4-Methylene-L-glutamine; Mesaconate; 2-Methylmaleate; trans-Aconitate; (R)-2-Methylmalate; (S)-2-Methylmalate; 2-Hydroxyglutarate; Propanoyl phosphate; L-threo-3-Methylaspartate; (S)-2-Acetolactate; L-erythro-3-Methylmalyl-CoA; 2-Methylfumaryl-CoA; L-threo-3-Methylmalate; Methyloxaloacetate; D-threo-3-Methylmalate; D-erythro-3-Methylmalate; Parapyruvate; 4-Hydroxy-4-methylglutamate; 4-Methylene-2-oxoglutarate; 4-Methyl-L-glutamate; 2-Hydroxyparaconate

Related pathways
Glycolysis / Gluconeogenesis; Citrate cycle (TCA cycle); Alanine, aspartate and glutamate metabolism; Valine, leucine and isoleucine biosynthesis; Pyruvate metabolism; Propanoate metabolism; Nicotinate and nicotinamide metabolism
